Lysine metabolism in an organism or community that the file does not name
Subsystem of SRR9205582.asm1 (Gibbons-Lab/2021_microbiome_course_data), a genome-scale metabolic model of an organism or community that the file does not name. It holds 8 reactions and 5 genes.
The model file names no subsystems; reactions are grouped by the subsystem or pathway that their identifiers have in BiGG, VMH, KEGG or MetaCyc, so a group may be only a fragment of its pathway.

1. Cadaverine aminotranferase (DAPAT)
   1,5-Diaminopentane + 2-Oxoglutarate -> L-Glutamate + H2O + H+ + Piperideine  (cytosol)

2. 5-aminopentanoate:2-oxoglutarate aminotransferase (APTNAT), EC 2.6.1.48
   5-Aminopentanoate + 2-Oxoglutarate <-> L-Glutamate + 5-Oxopentanoate  (cytosol)
   Genes: k141_814_100

3. Glutarate-semialdehyde:NAD+ oxidoreductase (OXPTNDH), EC 1.2.1.20
   H2O + Nicotinamide adenine dinucleotide + 5-Oxopentanoate <-> Glutarate + 2 H+ + Nicotinamide adenine dinucleotide - reduced  (cytosol)

4. Glutaryl-CoA synthetase (GLCOAS), EC 6.2.1.6
   ATP + Coenzyme A + Glutarate -> ADP + Glutaryl-CoA mitochondria + Phosphate  (cytosol)
   Genes: k141_1558_12

5. Glutaryl CoAdihydrolipoamide S succinyltransferase (GLCOASYNT), EC 2.3.1.61
   S-Glutaryldihydrolipoamide + Coenzyme A <-> Dihydrolipoamide + Glutaryl-CoA mitochondria  (cytosol)
   Genes: k141_1558_31 or k141_1558_32

6. Piperideine dehydrogenase (PPRDNDH), EC 1.5.1
   2 H2O + Nicotinamide adenine dinucleotide + Piperideine -> 5-Aminopentanoate + H+ + Nicotinamide adenine dinucleotide - reduced  (cytosol)

7. Lysine racemase (LYSRC), EC 5.1.1.5, 5.1.1.9
   L-Lysine <-> D-Lysine  (cytosol)
   Genes: k141_707_221

8. 2 Oxoadipatelipoamde 2 oxidoreductase decarboxylating and acceptor succinylating (OXOADLR), EC 1.2.4.2
   2 Oxoadipate + H+ + Lipoamide -> S-Glutaryldihydrolipoamide + CO2  (cytosol)
   Genes: k141_1558_32